One subsystem of Listeria_grayi_DSM_20601 (opencobra/cobratoolbox), a genome-scale metabolic model of Listeria grayi DSM 20601: 157 reactions and 117 genes.

reaction | equation | compartment | EC | gene rule | PMID
DM atp(c) | H2O + ATP => H+ + phosphate + ADP | cytosol | - | - | -
exchange reaction for Pyridoxamine | Pyridoxamine <=> | extracellular space | - | 525367.9.peg.1359 | -
exchange reaction for Pyridoxal | Pyridoxal <=> | extracellular space | - | 525367.9.peg.1359 | -
exchange reaction for Pyridoxine | Pyridoxine <=> | extracellular space | - | 525367.9.peg.1359 | -
DNA replication | => DNA replication | cytosol | - | (525367.9.peg.1074 and 525367.9.peg.1099 and 525367.9.peg.1693 and 525367.9.peg.1694 and 525367.9.peg.1710 and 525367.9.peg.1873 and 525367.9.peg.188 and 525367.9.peg.1939 and 525367.9.peg.1940 and 525367.9.peg.1944 and 525367.9.peg.1945 and 525367.9.peg.1966 and 525367.9.peg.1975 and 525367.9.peg.199 and 525367.9.peg.200 and 525367.9.peg.2044 and 525367.9.peg.2457 and 525367.9.peg.2458 and 525367.9.peg.312 and 525367.9.peg.325 and 525367.9.peg.422 and 525367.9.peg.447) or (525367.9.peg.1074 and 525367.9.peg.1099 and 525367.9.peg.1693 and 525367.9.peg.1694 and 525367.9.peg.1710 and 525367.9.peg.1873 and 525367.9.peg.188 and 525367.9.peg.1939 and 525367.9.peg.1940 and 525367.9.peg.1944 and 525367.9.peg.1945 and 525367.9.peg.1966 and 525367.9.peg.1975 and 525367.9.peg.199 and 525367.9.peg.200 and 525367.9.peg.2044 and 525367.9.peg.2457 and 525367.9.peg.2458 and 525367.9.peg.325 and 525367.9.peg.422 and 525367.9.peg.447 and 525367.9.peg.583) | -
Protein biosynthesis | => Protein biosynthesis | cytosol | - | 525367.9.peg.1015 and 525367.9.peg.1020 and 525367.9.peg.1025 and 525367.9.peg.1075 and 525367.9.peg.1087 and 525367.9.peg.1103 and 525367.9.peg.1109 and 525367.9.peg.1122 and 525367.9.peg.1123 and 525367.9.peg.1132 and 525367.9.peg.1133 and 525367.9.peg.1134 and 525367.9.peg.119 and 525367.9.peg.120 and 525367.9.peg.1232 and 525367.9.peg.1473 and 525367.9.peg.1623 and 525367.9.peg.1644 and 525367.9.peg.1745 and 525367.9.peg.1760 and 525367.9.peg.1793 and 525367.9.peg.1794 and 525367.9.peg.1801 and 525367.9.peg.1803 and 525367.9.peg.1804 and 525367.9.peg.1805 and 525367.9.peg.1809 and 525367.9.peg.1810 and 525367.9.peg.1811 and 525367.9.peg.1812 and 525367.9.peg.1813 and 525367.9.peg.1814 and 525367.9.peg.1815 and 525367.9.peg.1816 and 525367.9.peg.1817 and 525367.9.peg.1818 and 525367.9.peg.1819 and 525367.9.peg.1820 and 525367.9.peg.1821 and 525367.9.peg.1822 and 525367.9.peg.1823 and 525367.9.peg.1824 and 525367.9.peg.1825 and 525367.9.peg.1826 and 525367.9.peg.1827 and 525367.9.peg.1828 and 525367.9.peg.1829 and 525367.9.peg.1844 and 525367.9.peg.1845 and 525367.9.peg.1899 and 525367.9.peg.1938 and 525367.9.peg.1965 and 525367.9.peg.1967 and 525367.9.peg.1974 and 525367.9.peg.2068 and 525367.9.peg.2127 and 525367.9.peg.2136 and 525367.9.peg.2156 and 525367.9.peg.2167 and 525367.9.peg.2453 and 525367.9.peg.2454 and 525367.9.peg.2455 and 525367.9.peg.276 and 525367.9.peg.282 and 525367.9.peg.326 and 525367.9.peg.333 and 525367.9.peg.343 and 525367.9.peg.345 and 525367.9.peg.368 and 525367.9.peg.369 and 525367.9.peg.397 and 525367.9.peg.423 and 525367.9.peg.432 and 525367.9.peg.443 and 525367.9.peg.444 and 525367.9.peg.567 and 525367.9.peg.571 and 525367.9.peg.584 and 525367.9.peg.599 and 525367.9.peg.604 and 525367.9.peg.722 | -
RNA transcription | => RNA transcription | cytosol | - | 525367.9.peg.1098 and 525367.9.peg.1108 and 525367.9.peg.1161 and 525367.9.peg.1162 and 525367.9.peg.1188 and 525367.9.peg.1189 and 525367.9.peg.1732 and 525367.9.peg.1802 and 525367.9.peg.1937 and 525367.9.peg.448 and 525367.9.peg.579 and 525367.9.peg.947 | -
Boundary reactions, cytosol, leaves the system: Hydroquinone.
Boundary reactions, cytosol, both ways: 4,5-dihydroxy-2,3-pentanedione; Produced biomass.
Boundary reactions, extracellular space, both ways: (S)-propane-1,2-diol; 2-Dehydro-3-deoxy-D-gluconate; 4-hydroxybenzoate; acetate; acetaldehyde; (R)-Acetoin; Adenosine; Adenosylcobalamin; D-alanine; L-alanine; L-alanyl-L-aspartate; L-alanyl-L-glutamine; L-alanyl-L-glutamate; L-alanylglycine; L-alanyl-L-histidine; L-alanyl-L-leucine; L-alanyl-L-threonine; L-arabinose; Arbutin; L-argininium(1+); Arsenobetaine; L-asparagine; arsenite; arsenate; L-aspartate(1-); Biotin; calcium(2+); Cob(I)alamin; Cob(II)alamin; Cadmium; cellobiose; L-cysteinylglycine; Choline; Choline sulfate; Chloride; carbon dioxide; Co2+; L-Carnitine; crotonobetaine; Cu2+; L-cysteine; Cytidine; 2-deoxyadenosine; Deoxycytidine; laurate; Dextrin; Deoxyguanosine; Deoxyinosine; Deoxyuridine; ethanol; Fe2+; Fe3+; Formate; D-Fructose; D-Galactose; galactitol; gamma-butyrobetaine; glycolaldehyde; D-glucose; L-glutamine; L-glutamate(1-); Glycine; Glycyl-L-asparagine; Glycyl-L-aspartate; glycine betaine; Glycerol; Gly-Cys; Glycyl-L-glutamine; Glycyl-L-glutamate; Glycylleucine; Glycyl-L-methionine; Glycylphenylalanine; Glycylproline; Glycyl-L-tyrosine; proton; Hydrogen; Water; Hexadecanoate (n-C16:0); Hg2+; L-histidine; Hypoxanthine; indole-3-acetate; Inosine; Isobutyrate, 2-Methylpropanoate; Isocaproate; Isovalerate, 3-Methylbutanoate; potassium; (R)-lactate; (S)-lactate; Lactose; L-leucine; L-lysinium(1+); (S)-malate(2-); Maltose; Maltohexaose; maltotriose; D-Mannose; mannotriose (beta-1,4); D-Methionine; L-methionine; L-methionyl-L-alanine; L-methionine-R-sulfoxide; L-Methionine Sulfoxide; magnesium; Mn2+; D-Mannitol; Sodium; Nicotinate; Nicotinamide; Ammonium; Nitrite; Nitrate; O2; octadecanoate (n-C18:0); oxalate(2-); Lead; L-phenylalanine; hydrogenphosphate; Diphosphate; L-proline; Putrescine; D-ribose; Riboflavin; L-Rhamnose; Salicin; D-serine; L-serine; sulfate; Spermidine; starch, structure 1 (1,6-{7[1,4-Glc], 4[1,4-Glc]}); starch, structure 2 (1,6-{2[1,4-Glc], [1,4-Glc]}); Stachyose; Succinate; Sucrose; Taurine; L-threonine; Thymidine; Trehalose; tetradecanoate (n-C14:0); L-tyrosine; uracil; Urea; Uridine; L-valine; Xanthine; aldehydo-D-xylose; Zinc.

Genes: 525367.9.peg.1359, 525367.9.peg.1074, 525367.9.peg.1099, 525367.9.peg.1693, 525367.9.peg.1694, 525367.9.peg.1710, 525367.9.peg.1873, 525367.9.peg.188, 525367.9.peg.1939, 525367.9.peg.1940, 525367.9.peg.1944, 525367.9.peg.1945, 525367.9.peg.1966, 525367.9.peg.1975, 525367.9.peg.199, 525367.9.peg.200, 525367.9.peg.2044, 525367.9.peg.2457, 525367.9.peg.2458, 525367.9.peg.312, 525367.9.peg.325, 525367.9.peg.422, 525367.9.peg.447, 525367.9.peg.583, 525367.9.peg.1015, 525367.9.peg.1020, 525367.9.peg.1025, 525367.9.peg.1075, 525367.9.peg.1087, 525367.9.peg.1103, 525367.9.peg.1109, 525367.9.peg.1122, 525367.9.peg.1123, 525367.9.peg.1132, 525367.9.peg.1133, 525367.9.peg.1134, 525367.9.peg.119, 525367.9.peg.120, 525367.9.peg.1232, 525367.9.peg.1473, 525367.9.peg.1623, 525367.9.peg.1644, 525367.9.peg.1745, 525367.9.peg.1760, 525367.9.peg.1793, 525367.9.peg.1794, 525367.9.peg.1801, 525367.9.peg.1803, 525367.9.peg.1804, 525367.9.peg.1805, 525367.9.peg.1809, 525367.9.peg.1810, 525367.9.peg.1811, 525367.9.peg.1812, 525367.9.peg.1813, 525367.9.peg.1814, 525367.9.peg.1815, 525367.9.peg.1816, 525367.9.peg.1817, 525367.9.peg.1818, 525367.9.peg.1819, 525367.9.peg.1820, 525367.9.peg.1821, 525367.9.peg.1822, 525367.9.peg.1823, 525367.9.peg.1824, 525367.9.peg.1825, 525367.9.peg.1826, 525367.9.peg.1827, 525367.9.peg.1828, 525367.9.peg.1829, 525367.9.peg.1844, 525367.9.peg.1845, 525367.9.peg.1899, 525367.9.peg.1938, 525367.9.peg.1965, 525367.9.peg.1967, 525367.9.peg.1974, 525367.9.peg.2068, 525367.9.peg.2127, 525367.9.peg.2136, 525367.9.peg.2156, 525367.9.peg.2167, 525367.9.peg.2453, 525367.9.peg.2454, 525367.9.peg.2455, 525367.9.peg.276, 525367.9.peg.282, 525367.9.peg.326, 525367.9.peg.333, 525367.9.peg.343, 525367.9.peg.345, 525367.9.peg.368, 525367.9.peg.369, 525367.9.peg.397, 525367.9.peg.423, 525367.9.peg.432, 525367.9.peg.443, 525367.9.peg.444, 525367.9.peg.567, 525367.9.peg.571, 525367.9.peg.584, 525367.9.peg.599, 525367.9.peg.604, 525367.9.peg.722, 525367.9.peg.1098, 525367.9.peg.1108, 525367.9.peg.1161, 525367.9.peg.1162, 525367.9.peg.1188, 525367.9.peg.1189, 525367.9.peg.1732, 525367.9.peg.1802, 525367.9.peg.1937, 525367.9.peg.448, 525367.9.peg.579, 525367.9.peg.947

Subsystem: Exchange/demand reaction